1307.4627 (emmamglass/PATHGENN): Pyruvate metabolism
Organism: Streptococcus suis
8 reactions and 15 genes.
The model file names no subsystems; reactions are grouped by the subsystem or pathway that their identifiers have in BiGG, VMH, KEGG or MetaCyc, so a group may be only a fragment of its pathway.
Gene identifiers with a prefix, such as ssut:TL13_1437, appear to be sequence matches in KEGG and can belong to other species.

1. (R)-S-Lactoylglutathione methylglyoxal-lyase (isomerizing) (rxn38132_c), EC 4.4.1.5
   (R)-S-Lactoylglutathione ⇌ GSH + 2-Oxopropanal  (cytosol)
   Genes: ssut:TL13_1437 or mey:TM49_03960 or ssq:SSUD9_1854 or cohn:KCTCHS21_57290 or ssi:SSU1175

2. Glyoxalase Ii (rxn33079_c), EC 3.1.2.6
   H2O + (R)-S-Lactoylglutathione ⇌ D-Lactate + GSH + H+  (cytosol)
   Genes: dva:DAD186_09530 or sst:SSUST3_0727 or cno:NT01CX_1846 or phx:KGNDJEFE_00345 or erm:EYR00_07515

3. NTP:pyruvate O2-phosphotransferase (rxn01667_c), EC 2.7.1.40
   NTP + Pyruvate ⇌ NDP + Phosphoenolpyruvate + H+  (cytosol)
   Genes: ssk:SSUD12_1393

4. Phosphoenolpyruvate Carboxylase (rxn32421_c), EC 4.1.1.31
   H2O + CO2 + Phosphoenolpyruvate ⇌ Phosphate + Oxaloacetate + H+  (cytosol)
   Genes: ssu:SSU05_0527

5. Pyruvate Formate Lyase (rxn34258_c), EC 2.3.1.54
   CoA + Pyruvate ⇌ Acetyl-CoA + Formate  (cytosol)
   Genes: ssq:SSUD9_0205

6. Acetyl Adenylate:Coa Acetyltransferase (rxn33484_c), EC 6.2.1.1
   CoA + Acetyl adenylate ⇌ AMP + Acetyl-CoA + H+  (cytosol)
   Genes: llm:llmg_0627

7. Acylphosphatase (rxn34196_c), EC 3.6.1.7
   H2O + Acetylphosphate → Phosphate + Acetate + H+  (cytosol)
   Genes: srp:SSUST1_1602

8. ATP:acetate adenylyltransferase (rxn32413_c), EC 6.2.1.1
   ATP + Acetate → Acetyl adenylate + PPi  (cytosol)
   Genes: llm:llmg_0627

Genes: ssut:TL13_1437, mey:TM49_03960, ssq:SSUD9_1854, cohn:KCTCHS21_57290, ssi:SSU1175, dva:DAD186_09530, sst:SSUST3_0727, cno:NT01CX_1846, phx:KGNDJEFE_00345, erm:EYR00_07515, ssu:SSU05_0527, ssk:SSUD12_1393, llm:llmg_0627, ssq:SSUD9_0205, srp:SSUST1_1602